One subsystem of SRR9220793.asm1 (Gibbons-Lab/2021_microbiome_course_data), a genome-scale metabolic model of an organism or community that the file does not name: 3 reactions and 10 genes.
The model file names no subsystems; reactions are grouped by the subsystem or pathway that their identifiers have in BiGG, VMH, KEGG or MetaCyc, so a group may be only a fragment of its pathway.

reaction | equation | compartment | EC | gene rule | PMID
Alcohol dehydrogenase  glycerol  NADP | D-Glyceraldehyde + H+ + NADPH ⇌ Glycerol + NADP+ | cytosol | 1.1.1.2, 1.1.1.21, 1.1.1.372, 1.1.1.72 | k141_100_24 or k141_20_47 or k141_234_11 or k141_53_79 or k141_67_5 or k141_79_28 | -
Dihydroxyacetone kinase | ATP + Dihydroxyacetone → ADP + Dihydroxyacetone phosphate + H+ | cytosol | 2.7.1.29 | k141_141_36 or k141_48_1 | -
D-Glyceraldehyde dehydrogenase | D-Glyceraldehyde + H2O + NAD+ → (R)-Glycerate + 2 H+ + NADH | cytosol | 1.2.1.3 | k141_11_51 or k141_234_13 | -

Subsystem: Glycerolipid metabolism